Lysine biosynthesis - Wolbachia endosymbiont of Aedes aegypti
KEGG pathway weg00300
Organism: Wolbachia endosymbiont of Aedes aegypti (Prokaryotes > Bacteria > Alphaproteobacteria > Wolbachia)
Derived from the reference map by orthology, which does not show that the pathway is active here.
Class: Metabolism > Amino acid metabolism

Lysine biosynthesis, succinyl-DAP pathway, aspartate => lysine (module M00016, partly present):
1. L-Aspartate => 4-Phospho-L-aspartate. ATP + L-Aspartate <=> ADP + 4-Phospho-L-aspartate (R00480, EC 2.7.2.4). Catalysed by aspartate kinase: L0Z57_04750.
2. 4-Phospho-L-aspartate => L-Aspartate 4-semialdehyde. L-Aspartate 4-semialdehyde + Orthophosphate + NADP+ <=> 4-Phospho-L-aspartate + NADPH + H+ (R02291, EC 1.2.1.11). Catalysed by aspartate-semialdehyde dehydrogenase: L0Z57_04710.
3. L-Aspartate 4-semialdehyde => (2S,4S)-4-Hydroxy-2,3,4,5-tetrahydrodipicolinate. L-Aspartate 4-semialdehyde + Pyruvate <=> (2S,4S)-4-Hydroxy-2,3,4,5-tetrahydrodipicolinate + H2O (R10147, EC 4.3.3.7). Catalysed by 4-hydroxy-tetrahydrodipicolinate synthase: dapA (L0Z57_03855).
4. (2S,4S)-4-Hydroxy-2,3,4,5-tetrahydrodipicolinate => 2,3,4,5-Tetrahydrodipicolinate. 2,3,4,5-Tetrahydrodipicolinate + NAD+ + H2O <=> (2S,4S)-4-Hydroxy-2,3,4,5-tetrahydrodipicolinate + NADH + H+ (R04198, EC 1.17.1.8). Catalysed by 4-hydroxy-tetrahydrodipicolinate reductase: dapB (L0Z57_01840). Alternatively: 2,3,4,5-Tetrahydrodipicolinate + NADP+ + H2O <=> (2S,4S)-4-Hydroxy-2,3,4,5-tetrahydrodipicolinate + NADPH + H+ (R04199, EC 1.17.1.8). Catalysed by 4-hydroxy-tetrahydrodipicolinate reductase: dapB.
5. 2,3,4,5-Tetrahydrodipicolinate => N-Succinyl-2-L-amino-6-oxoheptanedioate. Succinyl-CoA + 2,3,4,5-Tetrahydrodipicolinate + H2O <=> CoA + N-Succinyl-2-L-amino-6-oxoheptanedioate (R04365, EC 2.3.1.117). Catalysed by 2,3,4,5-tetrahydropyridine-2,6-dicarboxylate N-succinyltransferase: dapD (L0Z57_03550).
6. N-Succinyl-2-L-amino-6-oxoheptanedioate <=> N-Succinyl-LL-2,6-diaminoheptanedioate. N-Succinyl-LL-2,6-diaminoheptanedioate + 2-Oxoglutarate <=> N-Succinyl-2-L-amino-6-oxoheptanedioate + L-Glutamate (R04475, EC 2.6.1.17). Catalysed by acetylornithine/N-succinyldiaminopimelate aminotransferase: L0Z57_02775, L0Z57_06370.
7. N-Succinyl-LL-2,6-diaminoheptanedioate => LL-2,6-Diaminoheptanedioate. N-Succinyl-LL-2,6-diaminoheptanedioate + H2O <=> Succinate + LL-2,6-Diaminoheptanedioate (R02734, EC 3.5.1.18). Catalysed by succinyl-diaminopimelate desuccinylase: dapE (L0Z57_03915).
8. LL-2,6-Diaminoheptanedioate <=> meso-2,6-Diaminoheptanedioate (R02735, EC 5.1.1.7). Catalysed by diaminopimelate epimerase: dapF (L0Z57_05995).
9. meso-2,6-Diaminoheptanedioate => L-Lysine. Reaction R00451. No gene is listed for this step.

Further reactions:
- meso-2,6-Diaminoheptanedioate => UDP-N-acetylmuramoyl-L-alanyl-gamma-D-glutamyl-meso-2,6-diaminopimelate. ATP + UDP-N-acetylmuramoyl-L-alanyl-D-glutamate + meso-2,6-Diaminoheptanedioate <=> ADP + Orthophosphate + UDP-N-acetylmuramoyl-L-alanyl-gamma-D-glutamyl-meso-2,6-diaminopimelate (R02788, EC 6.3.2.13). Catalysed by UDP-N-acetylmuramoyl-L-alanyl-D-glutamate--2,6-diaminopimelate ligase: L0Z57_04570.
- UDP-N-acetylmuramoyl-L-alanyl-gamma-D-glutamyl-meso-2,6-diaminopimelate => UDP-N-acetylmuramoyl-L-alanyl-D-glutamyl-6-carboxy-L-lysyl-D-alanyl-D-alanine. ATP + UDP-N-acetylmuramoyl-L-alanyl-gamma-D-glutamyl-meso-2,6-diaminopimelate + D-Alanyl-D-alanine <=> ADP + Orthophosphate + UDP-N-acetylmuramoyl-L-alanyl-D-glutamyl-6-carboxy-L-lysyl-D-alanyl-D-alanine (R04617, EC 6.3.2.10). Catalysed by UDP-N-acetylmuramoyl-tripeptide--D-alanyl-D-alanine ligase: L0Z57_05610.
